Methylocystis_spSB2 (SergioBordel/ModelsMethanotrophs): Phenylalanine, tyrosine and tryptophan biosynthesis
Organism: an organism or community that the file does not name
18 reactions and 16 genes.
The model file names no subsystems; reactions are grouped by the subsystem or pathway that their identifiers have in BiGG, VMH, KEGG or MetaCyc, so a group may be only a fragment of its pathway.

reaction | equation | compartment | EC | gene rule | PMID
Prephenate:NAD+ oxidoreductase(decarboxylating) | NAD + Prephenate => NADH + CO2 + p-hydroxyphenylpyruvate | cytosol_0 | 1.3.1.12 | 6666666.375241.peg.2046 | -
Prephenate:NADP+ oxidoreductase(decarboxylating) | NADP + Prephenate => NADPH + CO2 + p-hydroxyphenylpyruvate | cytosol_0 | 1.3.1.13 | 6666666.375241.peg.2046 | -
Shikimate NADP plus 3 oxidoreductase | NADP + Shikimate <=> NADPH + H+ + 3-Dehydroshikimate | cytosol_0 | 1.1.1.25, 1.1.1.282 | 6666666.375241.peg.1723 | -
prephenate hydro lyase decarboxylating phenylpyruvate forming | H+ + Prephenate => H2O + CO2 + Phenylpyruvate | cytosol_0 | 4.2.1.51, 4.2.1.91 | - | -
Phosphoenolpyruvate D erythrose 4 phosphate C 1 carboxyvinyltransferase phosphate hydrolysing 2 carboxy 2 oxoethyl forming | H2O + Phosphoenolpyruvate + D-Erythrose4-phosphate => Phosphate + DAHP | cytosol_0 | 2.5.1.54, 4.1.2.15 | 6666666.375241.peg.3094 | -
2 Dehydro 3 deoxy D arabino heptonate 7 phosphate phosphate lyase cyclyzing | DAHP => Phosphate + 5-Dehydroquinate | cytosol_0 | 4.2.3.4 | 6666666.375241.peg.2852 | -
3-Dehydroquinate hydro-lyase | 5-Dehydroquinate => H2O + 3-Dehydroshikimate | cytosol_0 | 4.2.1.10 | 6666666.375241.peg.374 | -
ATP:shikimate 3-phosphotransferase | ATP + Shikimate => ADP + H+ + 3-phosphoshikimate | cytosol_0 | 2.7.1.71 | - | -
Phosphoenolpyruvate 3 phosphoshikimate 5 O 1 carboxyvinyl transferase | Phosphoenolpyruvate + 3-phosphoshikimate <=> Phosphate + 5-O--1-Carboxyvinyl-3-phosphoshikimate | cytosol_0 | 2.5.1.19 | - | -
5 O 1 Carboxyvinyl 3 phosphoshikimate phosphate lyase chorismate forming | 5-O--1-Carboxyvinyl-3-phosphoshikimate => Phosphate + Chorismate | cytosol_0 | 4.2.3.5 | 6666666.375241.peg.3653 or 6666666.375241.peg.3651 | -
Chorismate pyruvate-lyase (amino-accepting) | L-Glutamine + Chorismate => Pyruvate + L-Glutamate + H+ + Anthranilate | cytosol_0 | 4.1.3.27 | 6666666.375241.peg.614 or 6666666.375241.peg.610 | -
N 5 Phospho D ribosylanthranilate pyrophosphate phosphoribosyl transferase | Anthranilate + PRPP => PPi + H+ + N-5-phosphoribosyl-anthranilate | cytosol_0 | 2.4.2.18 | 6666666.375241.peg.615 | -
N-(5-Phospho-beta-D-ribosyl)anthranilate ketol-isomerase | N-5-phosphoribosyl-anthranilate <=> 1-(2-carboxyphenylamino)-1-deoxyribulose 5-phosphate | cytosol_0 | 5.3.1.24 | 6666666.375241.peg.570 | -
1 2 Carboxyphenylamino 1 deoxy D ribulose 5 phosphate carboxy lyasecyclizing | H+ + 1-(2-carboxyphenylamino)-1-deoxyribulose 5-phosphate => H2O + CO2 + Indoleglycerol phosphate | cytosol_0 | 4.1.1.48 | 6666666.375241.peg.616 | -
1S 2R 1 C indol 3 ylglycerol 3 phosphate D glyceraldehyde 3 phosphate lyase | Indoleglycerol phosphate <=> Glyceraldehyde3-phosphate + indol | cytosol_0 | 4.1.2.8, 4.2.1.20 | 6666666.375241.peg.548 or 6666666.375241.peg.687 or 6666666.375241.peg.569 | -
L serine hydro lyase adding indole L tryptophan forming | L-Serine + indol => H2O + L-Tryptophan | cytosol_0 | 4.2.1.122, 4.2.1.20 | 6666666.375241.peg.548 or 6666666.375241.peg.687 or 6666666.375241.peg.569 | -
chorismate pyruvate lyase amino accepting anthranilate forming | NH3 + Chorismate => H2O + Pyruvate + H+ + Anthranilate | cytosol_0 | 4.1.3.27 | 6666666.375241.peg.614 or 6666666.375241.peg.610 | -
L arogenate hydro lyase decarboxylating L phenylalanine forming | H+ + Pretyrosine => H2O + CO2 + L-Phenylalanine | cytosol_0 | 4.2.1.51, 4.2.1.91 | 6666666.375241.peg.3249 | -

Genes: 6666666.375241.peg.548, 6666666.375241.peg.687, 6666666.375241.peg.569, 6666666.375241.peg.2046, 6666666.375241.peg.2852, 6666666.375241.peg.614, 6666666.375241.peg.610, 6666666.375241.peg.1723, 6666666.375241.peg.3653, 6666666.375241.peg.3651, 6666666.375241.peg.570, 6666666.375241.peg.615, 6666666.375241.peg.374, 6666666.375241.peg.3094, 6666666.375241.peg.616, 6666666.375241.peg.3249